TFA model of The Consensus Genome-Scale Metabolic Model of Yeast (SchubertP/DeleteriousGenes): Reactions with no subsystem (part 12 of 21)
Organism: Saccharomyces cerevisiae S288C
3649 reactions.

1878. forward use variable for THMPe (V_FU_THMPe)
   1000 flux forward coupling for R_THMPe → 1000 ∆rG' forward coupling for R_THMPe  (cytoplasm)

1879. forward use variable for THMt2 (V_FU_THMt2)
   1000 flux forward coupling for R_THMt2 → 1000 ∆rG' forward coupling for R_THMt2  (cytoplasm)

1880. transformed Gibbs energy of reaction for THMt2 (V_DRG_THMt2)
   ∆rG' for R_THMt2 ⇌ ∆rG' forward coupling for R_THMt2  (cytoplasm)

1881. forward use variable for THRD_L (V_FU_THRD_L)
   1000 flux forward coupling for R_THRD_L → 1000 ∆rG' forward coupling for R_THRD_L  (cytoplasm)

1882. transformed Gibbs energy of reaction for THRD_L (V_DRG_THRD_L)
   ∆rG' for R_THRD_L ⇌ ∆rG' forward coupling for R_THRD_L  (cytoplasm)

1883. forward use variable for THRD_Lm (V_FU_THRD_Lm)
   1000 flux forward coupling for R_THRD_Lm → 1000 ∆rG' forward coupling for R_THRD_Lm  (cytoplasm)

1884. transformed Gibbs energy of reaction for THRD_Lm (V_DRG_THRD_Lm)
   ∆rG' for R_THRD_Lm ⇌ ∆rG' forward coupling for R_THRD_Lm  (cytoplasm)

1885. forward use variable for THRS (V_FU_THRS)
   1000 flux forward coupling for R_THRS → 1000 ∆rG' forward coupling for R_THRS  (cytoplasm)

1886. transformed Gibbs energy of reaction for THRS (V_DRG_THRS)
   ∆rG' for R_THRS ⇌ ∆rG' forward coupling for R_THRS  (cytoplasm)

1887. forward use variable for THRt2r (V_FU_THRt2r)
   1000 flux forward coupling for R_THRt2r → 1000 ∆rG' forward coupling for R_THRt2r  (cytoplasm)

1888. forward use variable for THRtm (V_FU_THRtm)
   1000 flux forward coupling for R_THRtm → 1000 ∆rG' forward coupling for R_THRtm  (cytoplasm)

1889. transformed Gibbs energy of reaction for THRtm (V_DRG_THRtm)
   ∆rG' for R_THRtm ⇌ ∆rG' forward coupling for R_THRtm  (cytoplasm)

1890. reverse use variable for THYMDt1 (V_RU_THYMDt1)
   1000 flux reverse coupling for R_THYMDt1 → 1000 ∆rG' reverse coupling for R_THYMDt1 + simultaneous use for R_THYMDt1  (cytoplasm)

1891. transformed Gibbs energy of reaction for THYMDt1 (V_DRG_THYMDt1)
   ∆rG' for R_THYMDt1 + ∆rG' reverse coupling for R_THYMDt1 ⇌ ∆rG' forward coupling for R_THYMDt1  (cytoplasm)

1892. forward use variable for THYMDt1 (V_FU_THYMDt1)
   1000 flux forward coupling for R_THYMDt1 → 1000 ∆rG' forward coupling for R_THYMDt1 + simultaneous use for R_THYMDt1  (cytoplasm)

1893. reverse use variable for TKT1 (V_RU_TKT1)
   1000 flux reverse coupling for R_TKT1 → 1000 ∆rG' reverse coupling for R_TKT1 + simultaneous use for R_TKT1  (cytoplasm)

1894. transformed Gibbs energy of reaction for TKT1 (V_DRG_TKT1)
   ∆rG' for R_TKT1 + ∆rG' reverse coupling for R_TKT1 ⇌ ∆rG' forward coupling for R_TKT1  (cytoplasm)

1895. forward use variable for TKT1 (V_FU_TKT1)
   1000 flux forward coupling for R_TKT1 → 1000 ∆rG' forward coupling for R_TKT1 + simultaneous use for R_TKT1  (cytoplasm)

1896. reverse use variable for TKT2 (V_RU_TKT2)
   1000 flux reverse coupling for R_TKT2 → 1000 ∆rG' reverse coupling for R_TKT2 + simultaneous use for R_TKT2  (cytoplasm)

1897. transformed Gibbs energy of reaction for TKT2 (V_DRG_TKT2)
   ∆rG' for R_TKT2 + ∆rG' reverse coupling for R_TKT2 ⇌ ∆rG' forward coupling for R_TKT2  (cytoplasm)

1898. forward use variable for TKT2 (V_FU_TKT2)
   1000 flux forward coupling for R_TKT2 → 1000 ∆rG' forward coupling for R_TKT2 + simultaneous use for R_TKT2  (cytoplasm)

1899. forward use variable for TMDK1 (V_FU_TMDK1)
   1000 flux forward coupling for R_TMDK1 → 1000 ∆rG' forward coupling for R_TMDK1  (cytoplasm)

1900. transformed Gibbs energy of reaction for TMDK1 (V_DRG_TMDK1)
   ∆rG' for R_TMDK1 ⇌ ∆rG' forward coupling for R_TMDK1  (cytoplasm)

1901. forward use variable for TMDS (V_FU_TMDS)
   1000 flux forward coupling for R_TMDS → 1000 ∆rG' forward coupling for R_TMDS  (cytoplasm)

1902. transformed Gibbs energy of reaction for TMDS (V_DRG_TMDS)
   ∆rG' for R_TMDS ⇌ ∆rG' forward coupling for R_TMDS  (cytoplasm)

1903. forward use variable for TMN (V_FU_TMN)
   1000 flux forward coupling for R_TMN → 1000 ∆rG' forward coupling for R_TMN  (cytoplasm)

1904. transformed Gibbs energy of reaction for TMN (V_DRG_TMN)
   ∆rG' for R_TMN ⇌ ∆rG' forward coupling for R_TMN  (cytoplasm)

1905. reverse use variable for TPI (V_RU_TPI)
   1000 flux reverse coupling for R_TPI → 1000 ∆rG' reverse coupling for R_TPI + simultaneous use for R_TPI  (cytoplasm)

1906. transformed Gibbs energy of reaction for TPI (V_DRG_TPI)
   ∆rG' for R_TPI + ∆rG' reverse coupling for R_TPI ⇌ ∆rG' forward coupling for R_TPI  (cytoplasm)

1907. forward use variable for TPI (V_FU_TPI)
   1000 flux forward coupling for R_TPI → 1000 ∆rG' forward coupling for R_TPI + simultaneous use for R_TPI  (cytoplasm)

1908. forward use variable for TRE6PP (V_FU_TRE6PP)
   1000 flux forward coupling for R_TRE6PP → 1000 ∆rG' forward coupling for R_TRE6PP  (cytoplasm)

1909. transformed Gibbs energy of reaction for TRE6PP (V_DRG_TRE6PP)
   ∆rG' for R_TRE6PP ⇌ ∆rG' forward coupling for R_TRE6PP  (cytoplasm)

1910. forward use variable for TRE6PS (V_FU_TRE6PS)
   1000 flux forward coupling for R_TRE6PS → 1000 ∆rG' forward coupling for R_TRE6PS  (cytoplasm)

1911. transformed Gibbs energy of reaction for TRE6PS (V_DRG_TRE6PS)
   ∆rG' for R_TRE6PS ⇌ ∆rG' forward coupling for R_TRE6PS  (cytoplasm)

1912. forward use variable for TREH (V_FU_TREH)
   1000 flux forward coupling for R_TREH → 1000 ∆rG' forward coupling for R_TREH  (cytoplasm)

1913. transformed Gibbs energy of reaction for TREH (V_DRG_TREH)
   ∆rG' for R_TREH ⇌ ∆rG' forward coupling for R_TREH  (cytoplasm)

1914. forward use variable for TREHv (V_FU_TREHv)
   1000 flux forward coupling for R_TREHv → 1000 ∆rG' forward coupling for R_TREHv  (cytoplasm)

1915. transformed Gibbs energy of reaction for TREHv (V_DRG_TREHv)
   ∆rG' for R_TREHv ⇌ ∆rG' forward coupling for R_TREHv  (cytoplasm)

1916. reverse use variable for TREt2 (V_RU_TREt2)
   1000 flux reverse coupling for R_TREt2 → 1000 ∆rG' reverse coupling for R_TREt2 + simultaneous use for R_TREt2  (cytoplasm)

1917. transformed Gibbs energy of reaction for TREt2 (V_DRG_TREt2)
   ∆rG' for R_TREt2 + ∆rG' reverse coupling for R_TREt2 ⇌ ∆rG' forward coupling for R_TREt2  (cytoplasm)

1918. forward use variable for TREt2 (V_FU_TREt2)
   1000 flux forward coupling for R_TREt2 → 1000 ∆rG' forward coupling for R_TREt2 + simultaneous use for R_TREt2  (cytoplasm)

1919. forward use variable for TRPO2 (V_FU_TRPO2)
   1000 flux forward coupling for R_TRPO2 → 1000 ∆rG' forward coupling for R_TRPO2  (cytoplasm)

1920. transformed Gibbs energy of reaction for TRPO2 (V_DRG_TRPO2)
   ∆rG' for R_TRPO2 ⇌ ∆rG' forward coupling for R_TRPO2  (cytoplasm)

1921. forward use variable for TRPS1 (V_FU_TRPS1)
   1000 flux forward coupling for R_TRPS1 → 1000 ∆rG' forward coupling for R_TRPS1  (cytoplasm)

1922. transformed Gibbs energy of reaction for TRPS1 (V_DRG_TRPS1)
   ∆rG' for R_TRPS1 ⇌ ∆rG' forward coupling for R_TRPS1  (cytoplasm)

1923. forward use variable for TRPTA (V_FU_TRPTA)
   1000 flux forward coupling for R_TRPTA → 1000 ∆rG' forward coupling for R_TRPTA  (cytoplasm)

1924. transformed Gibbs energy of reaction for TRPTA (V_DRG_TRPTA)
   ∆rG' for R_TRPTA ⇌ ∆rG' forward coupling for R_TRPTA  (cytoplasm)

1925. forward use variable for TRPt2r (V_FU_TRPt2r)
   1000 flux forward coupling for R_TRPt2r → 1000 ∆rG' forward coupling for R_TRPt2r  (cytoplasm)

1926. forward use variable for TRPtm (V_FU_TRPtm)
   1000 flux forward coupling for R_TRPtm → 1000 ∆rG' forward coupling for R_TRPtm  (cytoplasm)

1927. transformed Gibbs energy of reaction for TRPtm (V_DRG_TRPtm)
   ∆rG' for R_TRPtm ⇌ ∆rG' forward coupling for R_TRPtm  (cytoplasm)

1928. reverse use variable for TSULt (V_RU_TSULt)
   1000 flux reverse coupling for R_TSULt → 1000 ∆rG' reverse coupling for R_TSULt + simultaneous use for R_TSULt  (cytoplasm)

1929. transformed Gibbs energy of reaction for TSULt (V_DRG_TSULt)
   ∆rG' for R_TSULt + ∆rG' reverse coupling for R_TSULt ⇌ ∆rG' forward coupling for R_TSULt  (cytoplasm)

1930. forward use variable for TSULt (V_FU_TSULt)
   1000 flux forward coupling for R_TSULt → 1000 ∆rG' forward coupling for R_TSULt + simultaneous use for R_TSULt  (cytoplasm)

1931. reverse use variable for TYRTA (V_RU_TYRTA)
   1000 flux reverse coupling for R_TYRTA → 1000 ∆rG' reverse coupling for R_TYRTA + simultaneous use for R_TYRTA  (cytoplasm)

1932. transformed Gibbs energy of reaction for TYRTA (V_DRG_TYRTA)
   ∆rG' for R_TYRTA + ∆rG' reverse coupling for R_TYRTA ⇌ ∆rG' forward coupling for R_TYRTA  (cytoplasm)

1933. forward use variable for TYRTA (V_FU_TYRTA)
   1000 flux forward coupling for R_TYRTA → 1000 ∆rG' forward coupling for R_TYRTA + simultaneous use for R_TYRTA  (cytoplasm)

1934. forward use variable for TYRTAip (V_FU_TYRTAip)
   1000 flux forward coupling for R_TYRTAip → 1000 ∆rG' forward coupling for R_TYRTAip  (cytoplasm)

1935. transformed Gibbs energy of reaction for TYRTAip (V_DRG_TYRTAip)
   ∆rG' for R_TYRTAip ⇌ ∆rG' forward coupling for R_TYRTAip  (cytoplasm)

1936. forward use variable for TYRt2r (V_FU_TYRt2r)
   1000 flux forward coupling for R_TYRt2r → 1000 ∆rG' forward coupling for R_TYRt2r  (cytoplasm)

1937. forward use variable for TYRt6 (V_FU_TYRt6)
   1000 flux forward coupling for R_TYRt6 → 1000 ∆rG' forward coupling for R_TYRt6  (cytoplasm)

1938. transformed Gibbs energy of reaction for TYRt6 (V_DRG_TYRt6)
   ∆rG' for R_TYRt6 ⇌ ∆rG' forward coupling for R_TYRt6  (cytoplasm)

1939. forward use variable for TYRt7 (V_FU_TYRt7)
   1000 flux forward coupling for R_TYRt7 → 1000 ∆rG' forward coupling for R_TYRt7  (cytoplasm)

1940. transformed Gibbs energy of reaction for TYRt7 (V_DRG_TYRt7)
   ∆rG' for R_TYRt7 ⇌ ∆rG' forward coupling for R_TYRt7  (cytoplasm)

1941. forward use variable for TYRtm (V_FU_TYRtm)
   1000 flux forward coupling for R_TYRtm → 1000 ∆rG' forward coupling for R_TYRtm  (cytoplasm)

1942. transformed Gibbs energy of reaction for TYRtm (V_DRG_TYRtm)
   ∆rG' for R_TYRtm ⇌ ∆rG' forward coupling for R_TYRtm  (cytoplasm)

1943. reverse use variable for UDPG4E (V_RU_UDPG4E)
   1000 flux reverse coupling for R_UDPG4E → 1000 ∆rG' reverse coupling for R_UDPG4E + simultaneous use for R_UDPG4E  (cytoplasm)

1944. transformed Gibbs energy of reaction for UDPG4E (V_DRG_UDPG4E)
   ∆rG' for R_UDPG4E + ∆rG' reverse coupling for R_UDPG4E ⇌ ∆rG' forward coupling for R_UDPG4E  (cytoplasm)

1945. forward use variable for UDPG4E (V_FU_UDPG4E)
   1000 flux forward coupling for R_UDPG4E → 1000 ∆rG' forward coupling for R_UDPG4E + simultaneous use for R_UDPG4E  (cytoplasm)

1946. forward use variable for UDPGALt2g (V_FU_UDPGALt2g)
   1000 flux forward coupling for R_UDPGALt2g → 1000 ∆rG' forward coupling for R_UDPGALt2g  (cytoplasm)

1947. transformed Gibbs energy of reaction for UDPGALt2g (V_DRG_UDPGALt2g)
   ∆rG' for R_UDPGALt2g ⇌ ∆rG' forward coupling for R_UDPGALt2g  (cytoplasm)

1948. reverse use variable for UDPtg (V_RU_UDPtg)
   1000 flux reverse coupling for R_UDPtg → 1000 ∆rG' reverse coupling for R_UDPtg + simultaneous use for R_UDPtg  (cytoplasm)

1949. transformed Gibbs energy of reaction for UDPtg (V_DRG_UDPtg)
   ∆rG' for R_UDPtg + ∆rG' reverse coupling for R_UDPtg ⇌ ∆rG' forward coupling for R_UDPtg  (cytoplasm)

1950. forward use variable for UDPtg (V_FU_UDPtg)
   1000 flux forward coupling for R_UDPtg → 1000 ∆rG' forward coupling for R_UDPtg + simultaneous use for R_UDPtg  (cytoplasm)

1951. reverse use variable for UDPtn (V_RU_UDPtn)
   1000 flux reverse coupling for R_UDPtn → 1000 ∆rG' reverse coupling for R_UDPtn + simultaneous use for R_UDPtn  (cytoplasm)

1952. transformed Gibbs energy of reaction for UDPtn (V_DRG_UDPtn)
   ∆rG' for R_UDPtn + ∆rG' reverse coupling for R_UDPtn ⇌ ∆rG' forward coupling for R_UDPtn  (cytoplasm)

1953. forward use variable for UDPtn (V_FU_UDPtn)
   1000 flux forward coupling for R_UDPtn → 1000 ∆rG' forward coupling for R_UDPtn + simultaneous use for R_UDPtn  (cytoplasm)

1954. reverse use variable for UGLT (V_RU_UGLT)
   1000 flux reverse coupling for R_UGLT → 1000 ∆rG' reverse coupling for R_UGLT + simultaneous use for R_UGLT  (cytoplasm)

1955. transformed Gibbs energy of reaction for UGLT (V_DRG_UGLT)
   ∆rG' for R_UGLT + ∆rG' reverse coupling for R_UGLT ⇌ ∆rG' forward coupling for R_UGLT  (cytoplasm)

1956. forward use variable for UGLT (V_FU_UGLT)
   1000 flux forward coupling for R_UGLT → 1000 ∆rG' forward coupling for R_UGLT + simultaneous use for R_UGLT  (cytoplasm)

1957. forward use variable for UGLYCH (V_FU_UGLYCH)
   1000 flux forward coupling for R_UGLYCH → 1000 ∆rG' forward coupling for R_UGLYCH  (cytoplasm)

1958. transformed Gibbs energy of reaction for UGLYCH (V_DRG_UGLYCH)
   ∆rG' for R_UGLYCH ⇌ ∆rG' forward coupling for R_UGLYCH  (cytoplasm)

1959. forward use variable for UMPK (V_FU_UMPK)
   1000 flux forward coupling for R_UMPK → 1000 ∆rG' forward coupling for R_UMPK  (cytoplasm)

1960. transformed Gibbs energy of reaction for UMPK (V_DRG_UMPK)
   ∆rG' for R_UMPK ⇌ ∆rG' forward coupling for R_UMPK  (cytoplasm)

1961. forward use variable for UMPKn (V_FU_UMPKn)
   1000 flux forward coupling for R_UMPKn → 1000 ∆rG' forward coupling for R_UMPKn  (cytoplasm)

1962. transformed Gibbs energy of reaction for UMPKn (V_DRG_UMPKn)
   ∆rG' for R_UMPKn ⇌ ∆rG' forward coupling for R_UMPKn  (cytoplasm)

1963. reverse use variable for UMPtn (V_RU_UMPtn)
   1000 flux reverse coupling for R_UMPtn → 1000 ∆rG' reverse coupling for R_UMPtn + simultaneous use for R_UMPtn  (cytoplasm)

1964. transformed Gibbs energy of reaction for UMPtn (V_DRG_UMPtn)
   ∆rG' for R_UMPtn + ∆rG' reverse coupling for R_UMPtn ⇌ ∆rG' forward coupling for R_UMPtn  (cytoplasm)

1965. forward use variable for UMPtn (V_FU_UMPtn)
   1000 flux forward coupling for R_UMPtn → 1000 ∆rG' forward coupling for R_UMPtn + simultaneous use for R_UMPtn  (cytoplasm)

1966. forward use variable for UPPRT (V_FU_UPPRT)
   1000 flux forward coupling for R_UPPRT → 1000 ∆rG' forward coupling for R_UPPRT  (cytoplasm)

1967. transformed Gibbs energy of reaction for UPPRT (V_DRG_UPPRT)
   ∆rG' for R_UPPRT ⇌ ∆rG' forward coupling for R_UPPRT  (cytoplasm)

1968. forward use variable for URAt2 (V_FU_URAt2)
   1000 flux forward coupling for R_URAt2 → 1000 ∆rG' forward coupling for R_URAt2  (cytoplasm)

1969. forward use variable for UREA2t2 (V_FU_UREA2t2)
   1000 flux forward coupling for R_UREA2t2 → 1000 ∆rG' forward coupling for R_UREA2t2  (cytoplasm)

1970. forward use variable for UREASE (V_FU_UREASE)
   1000 flux forward coupling for R_UREASE → 1000 ∆rG' forward coupling for R_UREASE  (cytoplasm)

1971. transformed Gibbs energy of reaction for UREASE (V_DRG_UREASE)
   ∆rG' for R_UREASE ⇌ ∆rG' forward coupling for R_UREASE  (cytoplasm)

1972. forward use variable for URIDK2r (V_FU_URIDK2r)
   1000 flux forward coupling for R_URIDK2r → 1000 ∆rG' forward coupling for R_URIDK2r  (cytoplasm)

1973. transformed Gibbs energy of reaction for URIDK2r (V_DRG_URIDK2r)
   ∆rG' for R_URIDK2r ⇌ ∆rG' forward coupling for R_URIDK2r  (cytoplasm)

1974. forward use variable for URIDK2rn (V_FU_URIDK2rn)
   1000 flux forward coupling for R_URIDK2rn → 1000 ∆rG' forward coupling for R_URIDK2rn  (cytoplasm)

1975. transformed Gibbs energy of reaction for URIDK2rn (V_DRG_URIDK2rn)
   ∆rG' for R_URIDK2rn ⇌ ∆rG' forward coupling for R_URIDK2rn  (cytoplasm)

1976. forward use variable for URIH (V_FU_URIH)
   1000 flux forward coupling for R_URIH → 1000 ∆rG' forward coupling for R_URIH  (cytoplasm)

1977. transformed Gibbs energy of reaction for URIH (V_DRG_URIH)
   ∆rG' for R_URIH ⇌ ∆rG' forward coupling for R_URIH  (cytoplasm)

1978. forward use variable for URIK1 (V_FU_URIK1)
   1000 flux forward coupling for R_URIK1 → 1000 ∆rG' forward coupling for R_URIK1  (cytoplasm)

1979. transformed Gibbs energy of reaction for URIK1 (V_DRG_URIK1)
   ∆rG' for R_URIK1 ⇌ ∆rG' forward coupling for R_URIK1  (cytoplasm)

1980. forward use variable for URIK2 (V_FU_URIK2)
   1000 flux forward coupling for R_URIK2 → 1000 ∆rG' forward coupling for R_URIK2  (cytoplasm)

1981. transformed Gibbs energy of reaction for URIK2 (V_DRG_URIK2)
   ∆rG' for R_URIK2 ⇌ ∆rG' forward coupling for R_URIK2  (cytoplasm)

1982. forward use variable for URIt2 (V_FU_URIt2)
   1000 flux forward coupling for R_URIt2 → 1000 ∆rG' forward coupling for R_URIt2  (cytoplasm)

1983. forward use variable for UTPtm (V_FU_UTPtm)
   1000 flux forward coupling for R_UTPtm → 1000 ∆rG' forward coupling for R_UTPtm  (cytoplasm)

1984. transformed Gibbs energy of reaction for UTPtm (V_DRG_UTPtm)
   ∆rG' for R_UTPtm ⇌ ∆rG' forward coupling for R_UTPtm  (cytoplasm)

1985. reverse use variable for VALTA (V_RU_VALTA)
   1000 flux reverse coupling for R_VALTA → 1000 ∆rG' reverse coupling for R_VALTA + simultaneous use for R_VALTA  (cytoplasm)

1986. transformed Gibbs energy of reaction for VALTA (V_DRG_VALTA)
   ∆rG' for R_VALTA + ∆rG' reverse coupling for R_VALTA ⇌ ∆rG' forward coupling for R_VALTA  (cytoplasm)

1987. forward use variable for VALTA (V_FU_VALTA)
   1000 flux forward coupling for R_VALTA → 1000 ∆rG' forward coupling for R_VALTA + simultaneous use for R_VALTA  (cytoplasm)

1988. reverse use variable for VALTAim (V_RU_VALTAim)
   1000 flux reverse coupling for R_VALTAim → 1000 ∆rG' reverse coupling for R_VALTAim + simultaneous use for R_VALTAim  (cytoplasm)

1989. transformed Gibbs energy of reaction for VALTAim (V_DRG_VALTAim)
   ∆rG' for R_VALTAim + ∆rG' reverse coupling for R_VALTAim ⇌ ∆rG' forward coupling for R_VALTAim  (cytoplasm)

1990. forward use variable for VALTAim (V_FU_VALTAim)
   1000 flux forward coupling for R_VALTAim → 1000 ∆rG' forward coupling for R_VALTAim + simultaneous use for R_VALTAim  (cytoplasm)

1991. forward use variable for VALt2r (V_FU_VALt2r)
   1000 flux forward coupling for R_VALt2r → 1000 ∆rG' forward coupling for R_VALt2r  (cytoplasm)

1992. reverse use variable for VALtm (V_RU_VALtm)
   1000 flux reverse coupling for R_VALtm → 1000 ∆rG' reverse coupling for R_VALtm + simultaneous use for R_VALtm  (cytoplasm)

1993. transformed Gibbs energy of reaction for VALtm (V_DRG_VALtm)
   ∆rG' for R_VALtm + ∆rG' reverse coupling for R_VALtm ⇌ ∆rG' forward coupling for R_VALtm  (cytoplasm)

1994. forward use variable for VALtm (V_FU_VALtm)
   1000 flux forward coupling for R_VALtm → 1000 ∆rG' forward coupling for R_VALtm + simultaneous use for R_VALtm  (cytoplasm)

1995. forward use variable for VATPase (V_FU_VATPase)
   1000 flux forward coupling for R_VATPase → 1000 ∆rG' forward coupling for R_VATPase  (cytoplasm)

1996. transformed Gibbs energy of reaction for VATPase (V_DRG_VATPase)
   ∆rG' for R_VATPase ⇌ ∆rG' forward coupling for R_VATPase  (cytoplasm)

1997. forward use variable for VATPaseg (V_FU_VATPaseg)
   1000 flux forward coupling for R_VATPaseg → 1000 ∆rG' forward coupling for R_VATPaseg  (cytoplasm)

1998. transformed Gibbs energy of reaction for VATPaseg (V_DRG_VATPaseg)
   ∆rG' for R_VATPaseg ⇌ ∆rG' forward coupling for R_VATPaseg  (cytoplasm)

1999. forward use variable for XTSNtr (V_FU_XTSNtr)
   1000 flux forward coupling for R_XTSNtr → 1000 ∆rG' forward coupling for R_XTSNtr  (cytoplasm)

2000. forward use variable for XYLK (V_FU_XYLK)
   1000 flux forward coupling for R_XYLK → 1000 ∆rG' forward coupling for R_XYLK  (cytoplasm)

2001. transformed Gibbs energy of reaction for XYLK (V_DRG_XYLK)
   ∆rG' for R_XYLK ⇌ ∆rG' forward coupling for R_XYLK  (cytoplasm)

2002. forward use variable for XYLR (V_FU_XYLR)
   1000 flux forward coupling for R_XYLR → 1000 ∆rG' forward coupling for R_XYLR  (cytoplasm)

2003. transformed Gibbs energy of reaction for XYLR (V_DRG_XYLR)
   ∆rG' for R_XYLR ⇌ ∆rG' forward coupling for R_XYLR  (cytoplasm)

2004. forward use variable for XYLTD_D (V_FU_XYLTD_D)
   1000 flux forward coupling for R_XYLTD_D → 1000 ∆rG' forward coupling for R_XYLTD_D  (cytoplasm)

2005. transformed Gibbs energy of reaction for XYLTD_D (V_DRG_XYLTD_D)
   ∆rG' for R_XYLTD_D ⇌ ∆rG' forward coupling for R_XYLTD_D  (cytoplasm)

2006. reverse use variable for XYLTt (V_RU_XYLTt)
   1000 flux reverse coupling for R_XYLTt → 1000 ∆rG' reverse coupling for R_XYLTt + simultaneous use for R_XYLTt  (cytoplasm)

2007. transformed Gibbs energy of reaction for XYLTt (V_DRG_XYLTt)
   ∆rG' for R_XYLTt + ∆rG' reverse coupling for R_XYLTt ⇌ ∆rG' forward coupling for R_XYLTt  (cytoplasm)

2008. forward use variable for XYLTt (V_FU_XYLTt)
   1000 flux forward coupling for R_XYLTt → 1000 ∆rG' forward coupling for R_XYLTt + simultaneous use for R_XYLTt  (cytoplasm)

2009. reverse use variable for XYLUR (V_RU_XYLUR)
   1000 flux reverse coupling for R_XYLUR → 1000 ∆rG' reverse coupling for R_XYLUR + simultaneous use for R_XYLUR  (cytoplasm)

2010. transformed Gibbs energy of reaction for XYLUR (V_DRG_XYLUR)
   ∆rG' for R_XYLUR + ∆rG' reverse coupling for R_XYLUR ⇌ ∆rG' forward coupling for R_XYLUR  (cytoplasm)

2011. forward use variable for XYLUR (V_FU_XYLUR)
   1000 flux forward coupling for R_XYLUR → 1000 ∆rG' forward coupling for R_XYLUR + simultaneous use for R_XYLUR  (cytoplasm)

2012. reverse use variable for XYLt (V_RU_XYLt)
   1000 flux reverse coupling for R_XYLt → 1000 ∆rG' reverse coupling for R_XYLt + simultaneous use for R_XYLt  (cytoplasm)

2013. transformed Gibbs energy of reaction for XYLt (V_DRG_XYLt)
   ∆rG' for R_XYLt + ∆rG' reverse coupling for R_XYLt ⇌ ∆rG' forward coupling for R_XYLt  (cytoplasm)

2014. forward use variable for XYLt (V_FU_XYLt)
   1000 flux forward coupling for R_XYLt → 1000 ∆rG' forward coupling for R_XYLt + simultaneous use for R_XYLt  (cytoplasm)

2015. forward use variable for araphe3 (V_FU_araphe3)
   1000 flux forward coupling for R_araphe3 → 1000 ∆rG' forward coupling for R_araphe3  (cytoplasm)

2016. transformed Gibbs energy of reaction for araphe3 (V_DRG_araphe3)
   ∆rG' for R_araphe3 ⇌ ∆rG' forward coupling for R_araphe3  (cytoplasm)

2017. reverse use variable for r0085 (V_RU_r0085)
   1000 flux reverse coupling for R_r0085 → 1000 ∆rG' reverse coupling for R_r0085 + simultaneous use for R_r0085  (cytoplasm)

2018. transformed Gibbs energy of reaction for r0085 (V_DRG_r0085)
   ∆rG' for R_r0085 + ∆rG' reverse coupling for R_r0085 ⇌ ∆rG' forward coupling for R_r0085  (cytoplasm)

2019. forward use variable for r0085 (V_FU_r0085)
   1000 flux forward coupling for R_r0085 → 1000 ∆rG' forward coupling for R_r0085 + simultaneous use for R_r0085  (cytoplasm)

2020. reverse use variable for r0688 (V_RU_r0688)
   1000 flux reverse coupling for R_r0688 → 1000 ∆rG' reverse coupling for R_r0688 + simultaneous use for R_r0688  (cytoplasm)

2021. transformed Gibbs energy of reaction for r0688 (V_DRG_r0688)
   ∆rG' for R_r0688 + ∆rG' reverse coupling for R_r0688 ⇌ ∆rG' forward coupling for R_r0688  (cytoplasm)

2022. forward use variable for r0688 (V_FU_r0688)
   1000 flux forward coupling for R_r0688 → 1000 ∆rG' forward coupling for R_r0688 + simultaneous use for R_r0688  (cytoplasm)

2023. reverse use variable for r0963 (V_RU_r0963)
   1000 flux reverse coupling for R_r0963 → 1000 ∆rG' reverse coupling for R_r0963 + simultaneous use for R_r0963  (cytoplasm)

2024. transformed Gibbs energy of reaction for r0963 (V_DRG_r0963)
   ∆rG' for R_r0963 + ∆rG' reverse coupling for R_r0963 ⇌ ∆rG' forward coupling for R_r0963  (cytoplasm)

2025. forward use variable for r0963 (V_FU_r0963)
   1000 flux forward coupling for R_r0963 → 1000 ∆rG' forward coupling for R_r0963 + simultaneous use for R_r0963  (cytoplasm)

2026. forward use variable for r1106 (V_FU_r1106)
   1000 flux forward coupling for R_r1106 → 1000 ∆rG' forward coupling for R_r1106  (cytoplasm)

2027. transformed Gibbs energy of reaction for r1106 (V_DRG_r1106)
   ∆rG' for R_r1106 ⇌ ∆rG' forward coupling for R_r1106  (cytoplasm)

2028. forward use variable for r_0026 (V_FU_r_0026)
   1000 flux forward coupling for R_r_0026 → 1000 ∆rG' forward coupling for R_r_0026  (cytoplasm)

2029. transformed Gibbs energy of reaction for r_0026 (V_DRG_r_0026)
   ∆rG' for R_r_0026 ⇌ ∆rG' forward coupling for R_r_0026  (cytoplasm)

2030. reverse use variable for r_0027 (V_RU_r_0027)
   1000 flux reverse coupling for R_r_0027 → 1000 ∆rG' reverse coupling for R_r_0027 + simultaneous use for R_r_0027  (cytoplasm)

2031. transformed Gibbs energy of reaction for r_0027 (V_DRG_r_0027)
   ∆rG' for R_r_0027 + ∆rG' reverse coupling for R_r_0027 ⇌ ∆rG' forward coupling for R_r_0027  (cytoplasm)

2032. forward use variable for r_0027 (V_FU_r_0027)
   1000 flux forward coupling for R_r_0027 → 1000 ∆rG' forward coupling for R_r_0027 + simultaneous use for R_r_0027  (cytoplasm)

2033. forward use variable for r_0044 (V_FU_r_0044)
   1000 flux forward coupling for R_r_0044 → 1000 ∆rG' forward coupling for R_r_0044  (cytoplasm)

2034. transformed Gibbs energy of reaction for r_0044 (V_DRG_r_0044)
   ∆rG' for R_r_0044 ⇌ ∆rG' forward coupling for R_r_0044  (cytoplasm)

2035. forward use variable for r_0094 (V_FU_r_0094)
   1000 flux forward coupling for R_r_0094 → 1000 ∆rG' forward coupling for R_r_0094  (cytoplasm)

2036. transformed Gibbs energy of reaction for r_0094 (V_DRG_r_0094)
   ∆rG' for R_r_0094 ⇌ ∆rG' forward coupling for R_r_0094  (cytoplasm)

2037. forward use variable for r_0114 (V_FU_r_0114)
   1000 flux forward coupling for R_r_0114 → 1000 ∆rG' forward coupling for R_r_0114  (cytoplasm)

2038. transformed Gibbs energy of reaction for r_0114 (V_DRG_r_0114)
   ∆rG' for R_r_0114 ⇌ ∆rG' forward coupling for R_r_0114  (cytoplasm)

2039. forward use variable for r_0120 (V_FU_r_0120)
   1000 flux forward coupling for R_r_0120 → 1000 ∆rG' forward coupling for R_r_0120  (cytoplasm)

2040. transformed Gibbs energy of reaction for r_0120 (V_DRG_r_0120)
   ∆rG' for R_r_0120 ⇌ ∆rG' forward coupling for R_r_0120  (cytoplasm)

2041. forward use variable for r_0159 (V_FU_r_0159)
   1000 flux forward coupling for R_r_0159 → 1000 ∆rG' forward coupling for R_r_0159  (cytoplasm)

2042. transformed Gibbs energy of reaction for r_0159 (V_DRG_r_0159)
   ∆rG' for R_r_0159 ⇌ ∆rG' forward coupling for R_r_0159  (cytoplasm)

2043. forward use variable for r_0281 (V_FU_r_0281)
   1000 flux forward coupling for R_r_0281 → 1000 ∆rG' forward coupling for R_r_0281  (cytoplasm)

2044. transformed Gibbs energy of reaction for r_0281 (V_DRG_r_0281)
   ∆rG' for R_r_0281 ⇌ ∆rG' forward coupling for R_r_0281  (cytoplasm)

2045. forward use variable for r_0319 (V_FU_r_0319)
   1000 flux forward coupling for R_r_0319 → 1000 ∆rG' forward coupling for R_r_0319  (cytoplasm)

2046. transformed Gibbs energy of reaction for r_0319 (V_DRG_r_0319)
   ∆rG' for R_r_0319 ⇌ ∆rG' forward coupling for R_r_0319  (cytoplasm)

2047. forward use variable for r_0369 (V_FU_r_0369)
   1000 flux forward coupling for R_r_0369 → 1000 ∆rG' forward coupling for R_r_0369  (cytoplasm)

2048. transformed Gibbs energy of reaction for r_0369 (V_DRG_r_0369)
   ∆rG' for R_r_0369 ⇌ ∆rG' forward coupling for R_r_0369  (cytoplasm)

2049. reverse use variable for r_0399 (V_RU_r_0399)
   1000 flux reverse coupling for R_r_0399 → 1000 ∆rG' reverse coupling for R_r_0399 + simultaneous use for R_r_0399  (cytoplasm)

2050. transformed Gibbs energy of reaction for r_0399 (V_DRG_r_0399)
   ∆rG' for R_r_0399 + ∆rG' reverse coupling for R_r_0399 ⇌ ∆rG' forward coupling for R_r_0399  (cytoplasm)

2051. forward use variable for r_0399 (V_FU_r_0399)
   1000 flux forward coupling for R_r_0399 → 1000 ∆rG' forward coupling for R_r_0399 + simultaneous use for R_r_0399  (cytoplasm)

2052. forward use variable for r_0543 (V_FU_r_0543)
   1000 flux forward coupling for R_r_0543 → 1000 ∆rG' forward coupling for R_r_0543  (cytoplasm)

2053. transformed Gibbs energy of reaction for r_0543 (V_DRG_r_0543)
   ∆rG' for R_r_0543 ⇌ ∆rG' forward coupling for R_r_0543  (cytoplasm)

2054. forward use variable for r_0545 (V_FU_r_0545)
   1000 flux forward coupling for R_r_0545 → 1000 ∆rG' forward coupling for R_r_0545  (cytoplasm)

2055. transformed Gibbs energy of reaction for r_0545 (V_DRG_r_0545)
   ∆rG' for R_r_0545 ⇌ ∆rG' forward coupling for R_r_0545  (cytoplasm)

2056. forward use variable for r_0574 (V_FU_r_0574)
   1000 flux forward coupling for R_r_0574 → 1000 ∆rG' forward coupling for R_r_0574  (cytoplasm)

2057. transformed Gibbs energy of reaction for r_0574 (V_DRG_r_0574)
   ∆rG' for R_r_0574 ⇌ ∆rG' forward coupling for R_r_0574  (cytoplasm)

2058. forward use variable for r_0575 (V_FU_r_0575)
   1000 flux forward coupling for R_r_0575 → 1000 ∆rG' forward coupling for R_r_0575  (cytoplasm)

2059. transformed Gibbs energy of reaction for r_0575 (V_DRG_r_0575)
   ∆rG' for R_r_0575 ⇌ ∆rG' forward coupling for R_r_0575  (cytoplasm)

2060. reverse use variable for r_0708 (V_RU_r_0708)
   1000 flux reverse coupling for R_r_0708 → 1000 ∆rG' reverse coupling for R_r_0708 + simultaneous use for R_r_0708  (cytoplasm)

2061. transformed Gibbs energy of reaction for r_0708 (V_DRG_r_0708)
   ∆rG' for R_r_0708 + ∆rG' reverse coupling for R_r_0708 ⇌ ∆rG' forward coupling for R_r_0708  (cytoplasm)

2062. forward use variable for r_0708 (V_FU_r_0708)
   1000 flux forward coupling for R_r_0708 → 1000 ∆rG' forward coupling for R_r_0708 + simultaneous use for R_r_0708  (cytoplasm)

2063. forward use variable for r_0767 (V_FU_r_0767)
   1000 flux forward coupling for R_r_0767 → 1000 ∆rG' forward coupling for R_r_0767  (cytoplasm)

2064. transformed Gibbs energy of reaction for r_0767 (V_DRG_r_0767)
   ∆rG' for R_r_0767 ⇌ ∆rG' forward coupling for R_r_0767  (cytoplasm)

2065. reverse use variable for r_0769 (V_RU_r_0769)
   1000 flux reverse coupling for R_r_0769 → 1000 ∆rG' reverse coupling for R_r_0769 + simultaneous use for R_r_0769  (cytoplasm)

2066. transformed Gibbs energy of reaction for r_0769 (V_DRG_r_0769)
   ∆rG' for R_r_0769 + ∆rG' reverse coupling for R_r_0769 ⇌ ∆rG' forward coupling for R_r_0769  (cytoplasm)

2067. forward use variable for r_0769 (V_FU_r_0769)
   1000 flux forward coupling for R_r_0769 → 1000 ∆rG' forward coupling for R_r_0769 + simultaneous use for R_r_0769  (cytoplasm)

2068. forward use variable for r_0771 (V_FU_r_0771)
   1000 flux forward coupling for R_r_0771 → 1000 ∆rG' forward coupling for R_r_0771  (cytoplasm)

2069. transformed Gibbs energy of reaction for r_0771 (V_DRG_r_0771)
   ∆rG' for R_r_0771 ⇌ ∆rG' forward coupling for R_r_0771  (cytoplasm)

2070. forward use variable for r_0772 (V_FU_r_0772)
   1000 flux forward coupling for R_r_0772 → 1000 ∆rG' forward coupling for R_r_0772  (cytoplasm)

2071. transformed Gibbs energy of reaction for r_0772 (V_DRG_r_0772)
   ∆rG' for R_r_0772 ⇌ ∆rG' forward coupling for R_r_0772  (cytoplasm)

2072. forward use variable for r_0844 (V_FU_r_0844)
   1000 flux forward coupling for R_r_0844 → 1000 ∆rG' forward coupling for R_r_0844  (cytoplasm)

2073. transformed Gibbs energy of reaction for r_0844 (V_DRG_r_0844)
   ∆rG' for R_r_0844 ⇌ ∆rG' forward coupling for R_r_0844  (cytoplasm)

2074. reverse use variable for r_0882 (V_RU_r_0882)
   1000 flux reverse coupling for R_r_0882 → 1000 ∆rG' reverse coupling for R_r_0882 + simultaneous use for R_r_0882  (cytoplasm)

2075. transformed Gibbs energy of reaction for r_0882 (V_DRG_r_0882)
   ∆rG' for R_r_0882 + ∆rG' reverse coupling for R_r_0882 ⇌ ∆rG' forward coupling for R_r_0882  (cytoplasm)

2076. forward use variable for r_0882 (V_FU_r_0882)
   1000 flux forward coupling for R_r_0882 → 1000 ∆rG' forward coupling for R_r_0882 + simultaneous use for R_r_0882  (cytoplasm)

2077. forward use variable for r_0922 (V_FU_r_0922)
   1000 flux forward coupling for R_r_0922 → 1000 ∆rG' forward coupling for R_r_0922  (cytoplasm)

2078. transformed Gibbs energy of reaction for r_0922 (V_DRG_r_0922)
   ∆rG' for R_r_0922 ⇌ ∆rG' forward coupling for R_r_0922  (cytoplasm)

2079. forward use variable for r_0940 (V_FU_r_0940)
   1000 flux forward coupling for R_r_0940 → 1000 ∆rG' forward coupling for R_r_0940  (cytoplasm)

2080. transformed Gibbs energy of reaction for r_0940 (V_DRG_r_0940)
   ∆rG' for R_r_0940 ⇌ ∆rG' forward coupling for R_r_0940  (cytoplasm)

2081. forward use variable for r_0964 (V_FU_r_0964)
   1000 flux forward coupling for R_r_0964 → 1000 ∆rG' forward coupling for R_r_0964  (cytoplasm)

2082. transformed Gibbs energy of reaction for r_0964 (V_DRG_r_0964)
   ∆rG' for R_r_0964 ⇌ ∆rG' forward coupling for R_r_0964  (cytoplasm)

2083. reverse use variable for r_1000 (V_RU_r_1000)
   1000 flux reverse coupling for R_r_1000 → 1000 ∆rG' reverse coupling for R_r_1000 + simultaneous use for R_r_1000  (cytoplasm)

2084. transformed Gibbs energy of reaction for r_1000 (V_DRG_r_1000)
   ∆rG' for R_r_1000 + ∆rG' reverse coupling for R_r_1000 ⇌ ∆rG' forward coupling for R_r_1000  (cytoplasm)

2085. forward use variable for r_1000 (V_FU_r_1000)
   1000 flux forward coupling for R_r_1000 → 1000 ∆rG' forward coupling for R_r_1000 + simultaneous use for R_r_1000  (cytoplasm)

2086. forward use variable for r_1006 (V_FU_r_1006)
   1000 flux forward coupling for R_r_1006 → 1000 ∆rG' forward coupling for R_r_1006  (cytoplasm)

2087. transformed Gibbs energy of reaction for r_1006 (V_DRG_r_1006)
   ∆rG' for R_r_1006 ⇌ ∆rG' forward coupling for R_r_1006  (cytoplasm)

2088. forward use variable for r_1007 (V_FU_r_1007)
   1000 flux forward coupling for R_r_1007 → 1000 ∆rG' forward coupling for R_r_1007  (cytoplasm)

2089. transformed Gibbs energy of reaction for r_1007 (V_DRG_r_1007)
   ∆rG' for R_r_1007 ⇌ ∆rG' forward coupling for R_r_1007  (cytoplasm)

2090. reverse use variable for r_1008 (V_RU_r_1008)
   1000 flux reverse coupling for R_r_1008 → 1000 ∆rG' reverse coupling for R_r_1008 + simultaneous use for R_r_1008  (cytoplasm)

2091. transformed Gibbs energy of reaction for r_1008 (V_DRG_r_1008)
   ∆rG' for R_r_1008 + ∆rG' reverse coupling for R_r_1008 ⇌ ∆rG' forward coupling for R_r_1008  (cytoplasm)

2092. forward use variable for r_1008 (V_FU_r_1008)
   1000 flux forward coupling for R_r_1008 → 1000 ∆rG' forward coupling for R_r_1008 + simultaneous use for R_r_1008  (cytoplasm)

2093. forward use variable for r_1028 (V_FU_r_1028)
   1000 flux forward coupling for R_r_1028 → 1000 ∆rG' forward coupling for R_r_1028  (cytoplasm)

2094. transformed Gibbs energy of reaction for r_1028 (V_DRG_r_1028)
   ∆rG' for R_r_1028 ⇌ ∆rG' forward coupling for R_r_1028  (cytoplasm)

2095. reverse use variable for r_1095 (V_RU_r_1095)
   1000 flux reverse coupling for R_r_1095 → 1000 ∆rG' reverse coupling for R_r_1095 + simultaneous use for R_r_1095  (cytoplasm)

2096. transformed Gibbs energy of reaction for r_1095 (V_DRG_r_1095)
   ∆rG' for R_r_1095 + ∆rG' reverse coupling for R_r_1095 ⇌ ∆rG' forward coupling for R_r_1095  (cytoplasm)

2097. forward use variable for r_1095 (V_FU_r_1095)
   1000 flux forward coupling for R_r_1095 → 1000 ∆rG' forward coupling for R_r_1095 + simultaneous use for R_r_1095  (cytoplasm)

2098. forward use variable for r_1130 (V_FU_r_1130)
   1000 flux forward coupling for R_r_1130 → 1000 ∆rG' forward coupling for R_r_1130  (cytoplasm)

2099. transformed Gibbs energy of reaction for r_1130 (V_DRG_r_1130)
   ∆rG' for R_r_1130 ⇌ ∆rG' forward coupling for R_r_1130  (cytoplasm)

2100. forward use variable for r_1230 (V_FU_r_1230)
   1000 flux forward coupling for R_r_1230 → 1000 ∆rG' forward coupling for R_r_1230  (cytoplasm)

2101. transformed Gibbs energy of reaction for r_1230 (V_DRG_r_1230)
   ∆rG' for R_r_1230 ⇌ ∆rG' forward coupling for R_r_1230  (cytoplasm)

2102. forward use variable for r_1231 (V_FU_r_1231)
   1000 flux forward coupling for R_r_1231 → 1000 ∆rG' forward coupling for R_r_1231  (cytoplasm)

2103. transformed Gibbs energy of reaction for r_1231 (V_DRG_r_1231)
   ∆rG' for R_r_1231 ⇌ ∆rG' forward coupling for R_r_1231  (cytoplasm)

2104. forward use variable for r_1232 (V_FU_r_1232)
   1000 flux forward coupling for R_r_1232 → 1000 ∆rG' forward coupling for R_r_1232  (cytoplasm)

2105. transformed Gibbs energy of reaction for r_1232 (V_DRG_r_1232)
   ∆rG' for R_r_1232 ⇌ ∆rG' forward coupling for R_r_1232  (cytoplasm)

2106. reverse use variable for r_1252 (V_RU_r_1252)
   1000 flux reverse coupling for R_r_1252 → 1000 ∆rG' reverse coupling for R_r_1252 + simultaneous use for R_r_1252  (cytoplasm)

2107. transformed Gibbs energy of reaction for r_1252 (V_DRG_r_1252)
   ∆rG' for R_r_1252 + ∆rG' reverse coupling for R_r_1252 ⇌ ∆rG' forward coupling for R_r_1252  (cytoplasm)

2108. forward use variable for r_1252 (V_FU_r_1252)
   1000 flux forward coupling for R_r_1252 → 1000 ∆rG' forward coupling for R_r_1252 + simultaneous use for R_r_1252  (cytoplasm)

2109. forward use variable for r_1253 (V_FU_r_1253)
   1000 flux forward coupling for R_r_1253 → 1000 ∆rG' forward coupling for R_r_1253  (cytoplasm)

2110. reverse use variable for r_1261 (V_RU_r_1261)
   1000 flux reverse coupling for R_r_1261 → 1000 ∆rG' reverse coupling for R_r_1261 + simultaneous use for R_r_1261  (cytoplasm)

2111. transformed Gibbs energy of reaction for r_1261 (V_DRG_r_1261)
   ∆rG' for R_r_1261 + ∆rG' reverse coupling for R_r_1261 ⇌ ∆rG' forward coupling for R_r_1261  (cytoplasm)

2112. forward use variable for r_1261 (V_FU_r_1261)
   1000 flux forward coupling for R_r_1261 → 1000 ∆rG' forward coupling for R_r_1261 + simultaneous use for R_r_1261  (cytoplasm)

2113. reverse use variable for r_1263 (V_RU_r_1263)
   1000 flux reverse coupling for R_r_1263 → 1000 ∆rG' reverse coupling for R_r_1263 + simultaneous use for R_r_1263  (cytoplasm)

2114. transformed Gibbs energy of reaction for r_1263 (V_DRG_r_1263)
   ∆rG' for R_r_1263 + ∆rG' reverse coupling for R_r_1263 ⇌ ∆rG' forward coupling for R_r_1263  (cytoplasm)